One subsystem of GCF_009874205.1 (pascalaldo/bigg_models_data), a genome-scale metabolic model of an organism or community that the file does not name: 13 reactions.
The model file names no subsystems; reactions are grouped by the subsystem or pathway that their identifiers have in BiGG, VMH, KEGG or MetaCyc, so a group may be only a fragment of its pathway.

1. Co transport via diffusion (extracellular to periplasm)
   Carbon monoxide [extracellular space] ⇌ Carbon monoxide [periplasm]
   Genes: none (spontaneous)
   MetaNetX MNXR96863

Boundary reactions, extracellular space, both ways: (2R,4S)-2-methyl-2,3,3,4-tetrahydroxytetrahydrofuran; Beta alanylL alanine; Beta alanyl beta alanine; Beta alanylL glycine; Beta alanylL leucine; Beta Alaninamide; L-Carnosine; Guanine.

Boundary reactions, periplasm, both ways: Flavin adenine dinucleotide oxidized; FMN C17H19N4O9P; 3 Hydroxy 4Z decenic acid; 3 Hydroxydodecanoic acid.

Subsystem: Transport, Outer Membrane